MEint2297 (joshamilton/Hamilton_acI_2017): Reactions with no subsystem (part 1 of 2)
Organism: an organism or community that the file does not name
198 reactions and 77 genes.

reaction | equation | compartment | EC | gene rule | PMID
aminopeptidase | met-L-ala-L <-> L-Alanine + L-Methionine | cytosol | - | (MEint2297_CDS_2291 or MEint2297_CDS_2315) or MEint2297_CDS_2485 | -
aminopeptidase | ala-L-Thr-L <-> L-Alanine + L-Threonine | cytosol | - | MEint2297_CDS_2485 or (MEint2297_CDS_2291 or MEint2297_CDS_2315) | -
aminopeptidase | ala-L-glu-L <-> L-Glutamate + L-Alanine | cytosol | - | MEint2297_CDS_2485 or (MEint2297_CDS_2291 or MEint2297_CDS_2315) | -
aminopeptidase | gly-glu-L <-> L-Glutamate + Glycine | cytosol | - | MEint2297_CDS_2485 or (MEint2297_CDS_2291 or MEint2297_CDS_2315) | -
10-Formyltetrahydrofolate:L-glutamate ligase (ADP-forming) | L-Glutamate + 10-Formyltetrahydrofolate -> 10-Formyl-THF-L-glutamate | cytosol | 6.3.2.12, 6.3.2.17 | MEint2297_CDS_2364 and MEint2297_CDS_2364 | -
aminopeptidase | gly-asp-L <-> Glycine + L-Aspartate | cytosol | 3.4.13.18 | MEint2297_CDS_2485 or (MEint2297_CDS_2291 or MEint2297_CDS_2315) | -
Gly-Cys aminopeptidase | Gly-Cys <-> Glycine + L-Cysteine | cytosol | 3.4.11.2 | MEint2297_CDS_2485 or (MEint2297_CDS_2291 or MEint2297_CDS_2315) | -
aminopeptidase | gly-asn-L <-> Glycine + L-Asparagine | cytosol | - | MEint2297_CDS_2485 or (MEint2297_CDS_2291 or MEint2297_CDS_2315) | -
Gly-Leu aminopeptidase | Gly-Leu <-> Glycine + L-Leucine | cytosol | 3.4.11.2 | MEint2297_CDS_2485 or (MEint2297_CDS_2291 or MEint2297_CDS_2315) | -
aminopeptidase | L-alanylglycine <-> Glycine + L-Alanine | cytosol | 3.4.13.18 | MEint2297_CDS_2485 or (MEint2297_CDS_2291 or MEint2297_CDS_2315) | -
aminopeptidase | Gly-Gln <-> Glycine + L-Glutamine | cytosol | 3.4.13.18 | MEint2297_CDS_2485 or (MEint2297_CDS_2291 or MEint2297_CDS_2315) | -
Gly-Phe aminopeptidase | Gly-Phe <-> Glycine + L-Phenylalanine | cytosol | 3.4.11.2 | MEint2297_CDS_2485 or (MEint2297_CDS_2291 or MEint2297_CDS_2315) | -
Gly-Try aminopeptidase | Gly-Tyr <-> Glycine + L-Tyrosine | cytosol | 3.4.11.2 | MEint2297_CDS_2485 or (MEint2297_CDS_2291 or MEint2297_CDS_2315) | -
aminopeptidase | Gly-Met <-> Glycine + L-Methionine | cytosol | 3.4.13.18 | MEint2297_CDS_2485 or (MEint2297_CDS_2291 or MEint2297_CDS_2315) | -
thiazole phosphate synthesis | L-Tyrosine + L-Cysteine + 1-deoxy-D-xylulose5-phosphate -> L-Alanine + 4-Methyl-5--2-phosphoethyl-thiazole + 4-Hydroxy-benzylalcohol | cytosol | - | (MEint2297_CDS_2278 or MEint2297_CDS_2676) and unknown gene and MEint2297_CDS_1969 and unknown genes | -
aminopeptidase | ala-L-asp-L <-> L-Alanine + L-Aspartate | cytosol | 3.4.13.18 | MEint2297_CDS_2485 or (MEint2297_CDS_2291 or MEint2297_CDS_2315) | -
aminopeptidase | Ala-His <-> L-Alanine + L-Histidine | cytosol | 3.4.13.18 | MEint2297_CDS_2485 or (MEint2297_CDS_2291 or MEint2297_CDS_2315) | -
aminopeptidase | Ala-Gln <-> L-Alanine + L-Glutamine | cytosol | 3.4.13.18 | MEint2297_CDS_2485 or (MEint2297_CDS_2291 or MEint2297_CDS_2315) | -
O-Succinyl-L-homoserine succinate-lyase (adding cysteine) | Succinate + Cystathionine <-> L-Cysteine + O-Succinyl-L-homoserine | cytosol | 2.5.1.48 | MEint2297_CDS_1886 | -
isopentadecanoyl-lipoteichoic acid synthesis (n=24), linked, glucose substituted | 24 UDP-glucose + Isopentadecanoyllipoteichoic acid (n=24), linked, unsubstituted <-> 24 UDP + Isopentadecanoyllipoteichoic acid (n=24), linked, glucose substituted | cytosol | 2.4.1.52 | MEint2297_CDS_1932 or MEint2297_CDS_1637 | -
2-Methylpropanoyl-CoA:oxygen 2,3-oxidoreductase | 2 Isobutyryl-CoA -> 2 Methacrylyl-CoA | cytosol | 1.3.99.2 | MEint2297_CDS_2525 or MEint2297_CDS_1488 | -
10-methyl-trans-undec-2-enoyl-ACP:NAD+ oxidoreductase (A-specific) | 10-methyl-trans-undec-2-enoyl-ACP -> 10-methyl-undecanoyl-ACP | cytosol | 1.3.1.0 | MEint2297_CDS_2044 or MEint2297_CDS_2011 | -
10-methyl-undecanoyl-ACP:malonyl-[acyl-carrier-protein] C-acyltransferase (decarboxylating) | Malonyl-acyl-carrierprotein- + 10-methyl-undecanoyl-ACP -> ACP + 12-methyl-3-oxo-tridecanoyl-ACP | cytosol | 2.3.1.0 | MEint2297_CDS_1965 and MEint2297_CDS_1963 | -
2-methylpropionyl-CoA:[acyl-carrier-protein] transferase | Isobutyryl-CoA + ACP <-> isobutyryl-ACP | cytosol | 2.3.1.0 | MEint2297_CDS_1966 | -
2-methylpropionyl-ACP:malonyl-[acyl-carrier-protein] C-acyltransferase (decarboxylating) | Malonyl-acyl-carrierprotein- + isobutyryl-ACP -> ACP + 4-methyl-3-oxo-pentanoyl-ACP | cytosol | 2.3.1.0 | MEint2297_CDS_1965 and MEint2297_CDS_1963 | -
13-methyl-tetra-decanoyl-ACP:[acyl-carrier-protein] transferase | 13-methyl-tetra-decanoyl-ACP <-> fa3coa + ACP | cytosol | 2.3.1.0 | MEint2297_CDS_1966 | -
isopentadecanoyl-1-acylglycerol-3-phosphate O-acyltransferase | fa3coa + 1-isopentadecanoyl-sn-glycerol 3-phosphate -> 1,2-diisopentadecanoyl-sn-glycerol 3-phosphate | cytosol | 2.3.1.51 | MEint2297_CDS_1951 or MEint2297_CDS_1939 or MEint2297_CDS_1589 | -
isopentadecanoyl-phosphatidate cytidylyltransferase | CTP + 1,2-diisopentadecanoyl-sn-glycerol 3-phosphate <-> CDP-1,2-diisopentadecanoylglycerol | cytosol | 2.7.7.41 | MEint2297_CDS_1527 or MEint2297_CDS_2323 | -
isopentadecanoyl-CDPdiacylglycerol:sn-glycerol-3-phosphate 3-phosphatidyltransferase | Glycerol-3-phosphate + CDP-1,2-diisopentadecanoylglycerol <-> CMP + Diisopentadecanoylphosphatidylglycerophosphate | cytosol | 2.7.8.5 | MEint2297_CDS_1574 or MEint2297_CDS_1429 | -
14-methyl-hexa-decanoyl-ACP:[acyl-carrier-protein] transferase | 14-methyl-hexa-decanoyl-ACP <-> fa12coa + ACP | cytosol | 2.3.1.0 | MEint2297_CDS_1966 | -
anteisoheptadecanoyl-1-acylglycerol-3-phosphate O-acyltransferase | fa12coa + 1-anteisoheptadecanoyl-sn-glycerol 3-phosphate -> 1,2-dianteisoheptadecanoyl-sn-glycerol 3-phosphate | cytosol | 2.3.1.51 | MEint2297_CDS_1951 or MEint2297_CDS_1939 or MEint2297_CDS_1589 | -
anteisoheptadecanoyl-phosphatidate cytidylyltransferase | CTP + 1,2-dianteisoheptadecanoyl-sn-glycerol 3-phosphate <-> CDP-1,2-dianteisoheptadecanoylglycerol | cytosol | 2.7.7.41 | MEint2297_CDS_1527 or MEint2297_CDS_2323 | -
anteisoheptadecanoyl-CDPdiacylglycerol:sn-glycerol-3-phosphate 3-phosphatidyltransferase | Glycerol-3-phosphate + CDP-1,2-dianteisoheptadecanoylglycerol <-> CMP + Dianteisoheptadecanoylphosphatidylglycerophosphate | cytosol | 2.7.8.5 | MEint2297_CDS_1574 or MEint2297_CDS_1429 | -
stearyl-ACP:[acyl-carrier-protein] transferase | Octodecanoyl-ACP <-> strcoa + ACP | cytosol | 2.3.1.3 | MEint2297_CDS_1966 | -
stearoyl-1-acylglycerol-3-phosphate O-acyltransferase | strcoa + 1-octadecanoyl-sn-glycerol 3-phosphate -> 1,2-dioctadecanoyl-sn-glycerol 3-phosphate | cytosol | 2.3.1.51 | MEint2297_CDS_1951 or MEint2297_CDS_1939 or MEint2297_CDS_1589 | -
CDP-diacylglycerol synthetase (n-C18:0) | CTP + 1,2-dioctadecanoyl-sn-glycerol 3-phosphate <-> CDP-1,2-dioctadecanoylglycerol | cytosol | 2.7.7.41 | MEint2297_CDS_1527 or MEint2297_CDS_2323 | -
Phosphatidylglycerol synthase (n-C18:0) | Glycerol-3-phosphate + CDP-1,2-dioctadecanoylglycerol <-> CMP + Phosphatidylglycerophosphate dioctadecanoyl | cytosol | 2.7.8.5 | MEint2297_CDS_1574 or MEint2297_CDS_1429 | -
3-methylbutanoyl-CoA:[acyl-carrier-protein] transferase | Isovaleryl-CoA + ACP <-> isovaleryl-ACP | cytosol | 2.3.1.0 | MEint2297_CDS_1966 | -
3-methylbutanoyl-ACP:malonyl-[acyl-carrier-protein] C-acyltransferase (decarboxylating) | Malonyl-acyl-carrierprotein- + isovaleryl-ACP -> ACP + 5-methyl-3-oxo-hexanoyl-ACP | cytosol | 2.3.1.0 | MEint2297_CDS_1965 and MEint2297_CDS_1963 | -
14-methyl-pentadecanoyl-ACP:[acyl-carrier-protein] transferase | 14-methyl-pentadecanoyl-ACP <-> fa6coa + ACP | cytosol | 2.3.1.0 | MEint2297_CDS_1966 | -
isohexadecanoyl-1-acylglycerol-3-phosphate O-acyltransferase | fa6coa + 1-isohexadecanoyl-sn-glycerol 3-phosphate -> 1,2-diisohexadecanoyl-sn-glycerol 3-phosphate | cytosol | 2.3.1.51 | MEint2297_CDS_1951 or MEint2297_CDS_1939 or MEint2297_CDS_1589 | -
isohexadecanoyl-phosphatidate cytidylyltransferase | CTP + 1,2-diisohexadecanoyl-sn-glycerol 3-phosphate <-> CDP-1,2-diisohexadecanoylglycerol | cytosol | 2.7.7.41 | MEint2297_CDS_1527 or MEint2297_CDS_2323 | -
isohexadecanoyl-CDPdiacylglycerol:sn-glycerol-3-phosphate 3-phosphatidyltransferase | Glycerol-3-phosphate + CDP-1,2-diisohexadecanoylglycerol <-> CMP + Diisohexadecanoylphosphatidylglycerophosphate | cytosol | 2.7.8.5 | MEint2297_CDS_1574 or MEint2297_CDS_1429 | -
12-methyl-tridecanoyl-ACP:[acyl-carrier-protein] transferase | 12-methyl-tridecanoyl-ACP <-> fa1coa + ACP | cytosol | 2.3.1.0 | MEint2297_CDS_1966 | -
isotetradecanoyl-1-acylglycerol-3-phosphate O-acyltransferase | fa1coa + 1-isotetradecanoyl-sn-glycerol 3-phosphate -> 1,2-diisotetradecanoyl-sn-glycerol 3-phosphate | cytosol | 2.3.1.51 | MEint2297_CDS_1951 or MEint2297_CDS_1939 or MEint2297_CDS_1589 | -
isotetradecanoyl-phosphatidate cytidylyltransferase | CTP + 1,2-diisotetradecanoyl-sn-glycerol 3-phosphate <-> CDP-1,2-diisotetradecanoylglycerol | cytosol | 2.7.7.41 | MEint2297_CDS_1527 or MEint2297_CDS_2323 | -
isotetradecanoyl-CDPdiacylglycerol:sn-glycerol-3-phosphate 3-phosphatidyltransferase | Glycerol-3-phosphate + CDP-1,2-diisotetradecanoylglycerol <-> CMP + Diisotetradecanoylphosphatidylglycerophosphate | cytosol | 2.7.8.5 | MEint2297_CDS_1574 or MEint2297_CDS_1429 | -
12-methyl-tetra-decanoyl-ACP:[acyl-carrier-protein] transferase | 12-methyl-tetra-decanoyl-ACP <-> fa4coa + ACP | cytosol | 2.3.1.0 | MEint2297_CDS_1966 | -
anteisopentadecanoyl-1-acylglycerol-3-phosphate O-acyltransferase | fa4coa + 1-anteisopentadecanoyl-sn-glycerol 3-phosphate -> 1,2-dianteisopentadecanoyl-sn-glycerol 3-phosphate | cytosol | 2.3.1.51 | MEint2297_CDS_1951 or MEint2297_CDS_1939 or MEint2297_CDS_1589 | -
anteisopentadecanoyl-phosphatidate cytidylyltransferase | CTP + 1,2-dianteisopentadecanoyl-sn-glycerol 3-phosphate <-> CDP-1,2-dianteisopentadecanoylglycerol | cytosol | 2.7.7.41 | MEint2297_CDS_1527 or MEint2297_CDS_2323 | -
anteisopentadecanoyl-CDPdiacylglycerol:sn-glycerol-3-phosphate 3-phosphatidyltransferase | Glycerol-3-phosphate + CDP-1,2-dianteisopentadecanoylglycerol <-> CMP + Dianteisopentadecanoylphosphatidylglycerophosphate | cytosol | 2.7.8.5 | MEint2297_CDS_1574 or MEint2297_CDS_1429 | -
2-methylbutanoyl-CoA:[acyl-carrier-protein] transferase | 2-Methylbutyryl-CoA + ACP <-> 2-methylbutyryl-ACP | cytosol | 2.3.1.0 | MEint2297_CDS_1966 | -
4-methyl-3-oxo-hexanoyl-ACP:malonyl-[acyl-carrier-protein] C-acyltransferase (decarboxylating) | Malonyl-acyl-carrierprotein- + 2-methylbutyryl-ACP -> ACP + 4-methyl-3-oxo-hexanoyl-ACP | cytosol | 2.3.1.0 | MEint2297_CDS_1965 and MEint2297_CDS_1963 | -
tetradecanoyl-ACP:[acyl-carrier-protein] transferase | Myristoyl-ACP <-> Myristoyl-CoA + ACP | cytosol | - | MEint2297_CDS_1966 | -
myristoyl-1-acylglycerol-3-phosphate O-acyltransferase | Myristoyl-CoA + 1-tetradecanoyl-sn-glycerol 3-phosphate -> 1,2-ditetradecanoyl-sn-glycerol 3-phosphate | cytosol | 2.3.1.51 | MEint2297_CDS_1951 or MEint2297_CDS_1939 or MEint2297_CDS_1589 | -
CDP-diacylglycerol synthetase (n-C14:0) | CTP + 1,2-ditetradecanoyl-sn-glycerol 3-phosphate <-> CDP-1,2-ditetradecanoylglycerol | cytosol | 2.7.7.41 | MEint2297_CDS_1527 or MEint2297_CDS_2323 | -
Phosphatidylglycerol synthase (n-C14:0) | Glycerol-3-phosphate + CDP-1,2-ditetradecanoylglycerol <-> CMP + Phosphatidylglycerophosphate ditetradecanoyl | cytosol | 2.7.8.5 | MEint2297_CDS_1574 or MEint2297_CDS_1429 | -
15-methyl-hexa-decanoyl-ACP:[acyl-carrier-protein] transferase | 15-methyl-hexa-decanoyl-ACP <-> fa11coa + ACP | cytosol | 2.3.1.0 | MEint2297_CDS_1966 | -
isoheptadecanoyl-1-acylglycerol-3-phosphate O-acyltransferase | fa11coa + 1-isoheptadecanoyl-sn-glycerol 3-phosphate -> 1,2-diisoheptadecanoyl-sn-glycerol 3-phosphate | cytosol | 2.3.1.51 | MEint2297_CDS_1951 or MEint2297_CDS_1939 or MEint2297_CDS_1589 | -
isoheptadecanoyl-phosphatidate cytidylyltransferase | CTP + 1,2-diisoheptadecanoyl-sn-glycerol 3-phosphate <-> CDP-1,2-diisoheptadecanoylglycerol | cytosol | 2.7.7.41 | MEint2297_CDS_1527 or MEint2297_CDS_2323 | -
isoheptadecanoyl-CDPdiacylglycerol:sn-glycerol-3-phosphate 3-phosphatidyltransferase | Glycerol-3-phosphate + CDP-1,2-diisoheptadecanoylglycerol <-> CMP + Diisoheptadecanoylphosphatidylglycerophosphate | cytosol | 2.7.8.5 | MEint2297_CDS_1574 or MEint2297_CDS_1429 | -
4-methyl-3-oxo-hexanoyl-ACP:NADP+ oxidoreductase | 4-methyl-3-oxo-hexanoyl-ACP <-> 4-methyl-3-hydroxy-hexanoyl-ACP | cytosol | 1.1.1.0 | MEint2297_CDS_2517 or MEint2297_CDS_2222 or MEint2297_CDS_1865 or MEint2297_CDS_1810 or MEint2297_CDS_2248 or MEint2297_CDS_2226 or MEint2297_CDS_2045 or MEint2297_CDS_2235 or MEint2297_CDS_1646 | -
5-methyl-3-oxo-hexanoyl-ACP:NADP+ oxidoreductase | 5-methyl-3-oxo-hexanoyl-ACP <-> 5-methyl-3-hydroxy-hexanoyl-ACP | cytosol | 1.1.1.0 | MEint2297_CDS_2517 or MEint2297_CDS_2222 or MEint2297_CDS_1865 or MEint2297_CDS_1810 or MEint2297_CDS_2248 or MEint2297_CDS_2226 or MEint2297_CDS_2045 or MEint2297_CDS_2235 or MEint2297_CDS_1646 | -
4-methyl-3-oxo-pentanoyl-ACP:NADP+ oxidoreductase | 4-methyl-3-oxo-pentanoyl-ACP <-> 4-methyl-3-hydroxy-pentanoyl-ACP | cytosol | 1.1.1.0 | MEint2297_CDS_2517 or MEint2297_CDS_2222 or MEint2297_CDS_1865 or MEint2297_CDS_1810 or MEint2297_CDS_2248 or MEint2297_CDS_2226 or MEint2297_CDS_2045 or MEint2297_CDS_2235 or MEint2297_CDS_1646 | -
12-methyl-3-oxo-tridecanoyl-ACP:NADP+ oxidoreductase | 12-methyl-3-oxo-tridecanoyl-ACP <-> 12-methyl-3-hydroxy-tridecanoyl-ACP | cytosol | 1.1.1.0 | MEint2297_CDS_2517 or MEint2297_CDS_2222 or MEint2297_CDS_1865 or MEint2297_CDS_1810 or MEint2297_CDS_2248 or MEint2297_CDS_2226 or MEint2297_CDS_2045 or MEint2297_CDS_2235 or MEint2297_CDS_1646 | -
NCAIR synthetase and NCAIR mutase | AIR -> 5'-Phosphoribosyl-4-carboxy-5-aminoimidazole | cytosol | - | MEint2297_CDS_2301 and MEint2297_CDS_2302 | -
Poly(glycerol-phosphate) alpha-glucosyltransferase | 45 UDP-glucose + Prenol-45n teichoic acid <-> 45 UDP + Prenol-45n teichoic acid-glucose substituted | cytosol | 2.4.1.52 | MEint2297_CDS_1932 or MEint2297_CDS_1637 | -
3-Oxooctodecanoyl-ACP:malonyl-[acyl-carrier-protein] C-acyltransferase (decarboxylating) | hexadecanoyl-acp + Malonyl-acyl-carrierprotein- -> ACP + 3-Oxooctodecanoyl-ACP | cytosol | 2.3.1.0 | MEint2297_CDS_1965 and MEint2297_CDS_1963 | -
3-Hydroxyoctodecanoyl-ACP:NADP+ oxidoreductase | 3-Oxooctodecanoyl-ACP <-> 3-Hydroxyoctodecanoyl-ACP | cytosol | 1.1.1.0 | MEint2297_CDS_2517 or MEint2297_CDS_2222 or MEint2297_CDS_1865 or MEint2297_CDS_1810 or MEint2297_CDS_2248 or MEint2297_CDS_2226 or MEint2297_CDS_2045 or MEint2297_CDS_2235 or MEint2297_CDS_1646 | -
Peptidoglycan subunit synthesis | Undecaprenyl-diphospho-N-acetylmuramoyl--N-acetylglucosamine-L-ala-D-glu-meso-2-6-diaminopimeloyl-D-ala-D-ala + Peptidoglycan polymer (n-1 subunits) <-> Bactoprenyl diphosphate + Peptidoglycan polymer (n subunits) | cytosol | - | MEint2297_CDS_2621 | -
2-Methyl-3-oxopropanoate:NAD+ oxidoreductase (CoA-propanoylating) | 3-Oxo-2-methylpropanoate <-> Propionyl-CoA | cytosol | 1.2.1.27 | MEint2297_CDS_2005 or MEint2297_CDS_2257 | -
D-Glucose-6-phosphate ketol-isomerase | D-glucose-6-phosphate <-> D-fructose-6-phosphate | cytosol | 5.3.1.9 | MEint2297_CDS_2098 | -
D-Mannose-6-phosphate ketol-isomerase | D-mannose-6-phosphate <-> D-fructose-6-phosphate | cytosol | 5.3.1.8 | MEint2297_CDS_2412 | -
12-methyl-trans-tetra-dec-2-enoyl-ACP:NAD+ oxidoreductase (A-specific) | 12-methyl-trans-tetra-dec-2-enoyl-ACP -> 12-methyl-tetra-decanoyl-ACP | cytosol | 1.3.1.0 | MEint2297_CDS_2044 or MEint2297_CDS_2011 | -
12-methyl-tetra-decanoyl-ACP:malonyl-[acyl-carrier-protein] C-acyltransferase (decarboxylating) | Malonyl-acyl-carrierprotein- + 12-methyl-tetra-decanoyl-ACP -> ACP + 14-methyl-3-oxo-hexa-decanoyl-ACP | cytosol | 2.3.1.0 | MEint2297_CDS_1965 and MEint2297_CDS_1963 | -
14-methyl-3-oxo-hexa-decanoyl-ACP:NADP+ oxidoreductase | 14-methyl-3-oxo-hexa-decanoyl-ACP <-> 14-methyl-3-hydroxy-hexa-decanoyl-ACP | cytosol | 1.1.1.0 | MEint2297_CDS_2517 or MEint2297_CDS_2222 or MEint2297_CDS_1865 or MEint2297_CDS_1810 or MEint2297_CDS_2248 or MEint2297_CDS_2226 or MEint2297_CDS_2045 or MEint2297_CDS_2235 or MEint2297_CDS_1646 | -
myristoyl-lipoteichoic acid synthesis (n=24), linked, N-acetylglucosamine substituted | 24 UDP-N-acetylglucosamine + Myristoyllipoteichoic acid (n=24), linked, unsubstituted <-> 24 UDP + Myristoyllipoteichoic acid (n=24), linked, N-acetyl-D-glucosamine | cytosol | 2.7.8.- | MEint2297_CDS_2112 | -
FACOAL150(ISO) | fa3 -> fa3coa | cytosol | 6.2.1.3 | MEint2297_CDS_1935 | -
Undecaprenyl-diphospho-N-acetylmuramoyl-(N-acetylglucosamine)- | Undecaprenyl-diphospho-N-acetylmuramoyl--N-acetylglucosamine-L-ala-D-glu-meso-2-6-diaminopimeloyl-D-ala-D-ala -> Undecaprenyl-diphospho-N-acetylmuramoyl-(N-acetylglucosamine)-L-alanyl-D-glutaminyl-meso-2,6-diaminopimeloyl-D-alanyl-D-alanine | cytosol | 6.3.1.2 | MEint2297_CDS_1948 or MEint2297_CDS_1101 | -
rxn03931 | DKDI -> DKH | cytosol | 3.7.1.- | MEint2297_CDS_2258 or MEint2297_CDS_2004 | -
ATP:5-dehydro-2-deoxy-D-gluconate 6-phosphotransferase | DKH <-> DKHP | cytosol | - | MEint2297_CDS_1508 and MEint2297_CDS_1510 | -
anteisoheptadecanoyl-lipoteichoic acid synthesis (n=24), linked, glucose substituted | 24 UDP-glucose + Anteisoheptadecanoyllipoteichoic acid (n=24), linked, unsubstituted <-> 24 UDP + Anteisoheptadecanoyllipoteichoic acid (n=24), linked, glucose substituted | cytosol | 2.4.1.52 | MEint2297_CDS_1932 or MEint2297_CDS_1637 | -
anteisoheptadecanoyl-lipoteichoic acid synthesis (n=24), linked, N-acetylglucosamine substituted | 24 UDP-N-acetylglucosamine + Anteisoheptadecanoyllipoteichoic acid (n=24), linked, unsubstituted <-> 24 UDP + Anteisoheptadecanoyllipoteichoic acid (n=24), linked, N-acetyl-D-glucosamine | cytosol | 2.7.8.- | MEint2297_CDS_2112 | -
trans-Octodec-2-enoyl-ACP:NAD+ oxidoreductase (A-specific) | trans-Octodec-2-enoyl-ACP -> Octodecanoyl-ACP | cytosol | 1.3.1.0 | MEint2297_CDS_2044 or MEint2297_CDS_2011 | -
13-methyl-trans-tetra-dec-2-enoyl-ACP:NAD+ oxidoreductase (A-specific) | 13-methyl-trans-tetra-dec-2-enoyl-ACP -> 13-methyl-tetra-decanoyl-ACP | cytosol | 1.3.1.0 | MEint2297_CDS_2044 or MEint2297_CDS_2011 | -
13-methyl-tetra-decanoyl-ACP:malonyl-[acyl-carrier-protein] C-acyltransferase (decarboxylating) | Malonyl-acyl-carrierprotein- + 13-methyl-tetra-decanoyl-ACP -> ACP + 15-methyl-3-oxo-hexa-decanoyl-ACP | cytosol | 2.3.1.0 | MEint2297_CDS_1965 and MEint2297_CDS_1963 | -
15-methyl-3-oxo-hexa-decanoyl-ACP:NADP+ oxidoreductase | 15-methyl-3-oxo-hexa-decanoyl-ACP <-> 15-methyl-3-hydroxy-hexa-decanoyl-ACP | cytosol | 1.1.1.0 | MEint2297_CDS_2517 or MEint2297_CDS_2222 or MEint2297_CDS_1865 or MEint2297_CDS_1810 or MEint2297_CDS_2248 or MEint2297_CDS_2226 or MEint2297_CDS_2045 or MEint2297_CDS_2235 or MEint2297_CDS_1646 | -
1-octadec-7-enoyl-sn-glycerol 3-phosphate O-acyltransferase (n-C18:1) | Octadecenoyl-ACP + 1-octadec-11-enoyl-sn-glycerol 3-phosphate -> ACP + 1,2-dioctadec-11-enoyl-sn-glycerol 3-phosphate | cytosol | 2.3.1.51 | MEint2297_CDS_1951 or MEint2297_CDS_1939 or MEint2297_CDS_1589 | -
CDP-diacylglycerol synthetase (n-C18:1) | CTP + 1,2-dioctadec-11-enoyl-sn-glycerol 3-phosphate <-> CDP-1,2-dioctadec-11-enoylglycerol | cytosol | 2.7.7.41 | MEint2297_CDS_1527 or MEint2297_CDS_2323 | -
Phosphatidylglycerol synthase (n-C18:1) | Glycerol-3-phosphate + CDP-1,2-dioctadec-11-enoylglycerol <-> CMP + Phosphatidylglycerophosphate dioctadec-11-enoyl | cytosol | 2.7.8.5 | MEint2297_CDS_1574 or MEint2297_CDS_1429 | -
6-methyl-trans-oct-2-enoyl-ACP:NAD+ oxidoreductase (A-specific) | 6-methyl-trans-oct-2-enoyl-ACP -> 6-methyl-octanoyl-ACP | cytosol | 1.3.1.0 | MEint2297_CDS_2044 or MEint2297_CDS_2011 | -
6-methyl-octanoyl-ACP:malonyl-[acyl-carrier-protein] C-acyltransferase (decarboxylating) | Malonyl-acyl-carrierprotein- + 6-methyl-octanoyl-ACP -> ACP + 8-methyl-3-oxo-decanoyl-ACP | cytosol | 2.3.1.0 | MEint2297_CDS_1965 and MEint2297_CDS_1963 | -
8-methyl-3-oxo-decanoyl-ACP:NADP+ oxidoreductase | 8-methyl-3-oxo-decanoyl-ACP <-> 8-methyl-3-hydroxy-decanoyl-ACP | cytosol | 1.1.1.0 | MEint2297_CDS_2517 or MEint2297_CDS_2222 or MEint2297_CDS_1865 or MEint2297_CDS_1810 or MEint2297_CDS_2248 or MEint2297_CDS_2226 or MEint2297_CDS_2045 or MEint2297_CDS_2235 or MEint2297_CDS_1646 | -
anteisopentadecanoyl-lipoteichoic acid synthesis (n=24), linked, glucose substituted | 24 UDP-glucose + Anteisopentadecanoyllipoteichoic acid (n=24), linked, unsubstituted <-> 24 UDP + Anteisopentadecanoyllipoteichoic acid (n=24), linked, glucose substituted | cytosol | 2.4.1.52 | MEint2297_CDS_1932 or MEint2297_CDS_1637 | -
1-tetradecanoyl-sn-glycerol 3-phosphate O-acyltransferase (n-C12:0) | Dodecanoyl-ACP + 1-dodecanoyl-sn-glycerol 3-phosphate -> ACP + 1,2-didodecanoyl-sn-glycerol 3-phosphate | cytosol | 2.3.1.51 | MEint2297_CDS_1951 or MEint2297_CDS_1939 or MEint2297_CDS_1589 | -
CDP-diacylglycerol synthetase (n-C12:0) | CTP + 1,2-didodecanoyl-sn-glycerol 3-phosphate <-> CDP-1,2-didodecanoylglycerol | cytosol | 2.7.7.41 | MEint2297_CDS_1527 or MEint2297_CDS_2323 | -
Phosphatidylglycerol synthase (n-C12:0) | Glycerol-3-phosphate + CDP-1,2-didodecanoylglycerol <-> CMP + Phosphatidylglycerophosphate didodecanoyl | cytosol | 2.7.8.5 | MEint2297_CDS_1574 or MEint2297_CDS_1429 | -
10-methyl-trans-dodec-2-enoyl-ACP:NAD+ oxidoreductase (A-specific) | 10-methyl-trans-dodec-2-enoyl-ACP -> 10-methyl-dodecanoyl-ACP | cytosol | 1.3.1.0 | MEint2297_CDS_2044 or MEint2297_CDS_2011 | -
10-methyl-dodecanoyl-ACP:malonyl-[acyl-carrier-protein] C-acyltransferase (decarboxylating) | Malonyl-acyl-carrierprotein- + 10-methyl-dodecanoyl-ACP -> ACP + 12-methyl-3-oxo-tetra-decanoyl-ACP | cytosol | 2.3.1.0 | MEint2297_CDS_1965 and MEint2297_CDS_1963 | -
12-methyl-3-oxo-tetra-decanoyl-ACP:NADP+ oxidoreductase | 12-methyl-3-oxo-tetra-decanoyl-ACP <-> 12-methyl-3-hydroxy-tetra-decanoyl-ACP | cytosol | 1.1.1.0 | MEint2297_CDS_2517 or MEint2297_CDS_2222 or MEint2297_CDS_1865 or MEint2297_CDS_1810 or MEint2297_CDS_2248 or MEint2297_CDS_2226 or MEint2297_CDS_2045 or MEint2297_CDS_2235 or MEint2297_CDS_1646 | -